SRR9206218.asm1 (Gibbons-Lab/2021_microbiome_course_data): Exchange and demand reactions
Organism: an organism or community that the file does not name
267 reactions.

Boundary reactions, cytosol, leaves the system: Molybdate; Siroheme.
Boundary reactions, extracellular space, both ways: 1,4-alpha-D-glucan; 2,5-diketo-D-gluconate; 2-Aminoethylphosphonate; N 2 methyl 3 5 dinitrophenyl 4 methyl 3 5 dinitroaniline; 2 methyl butanoic acid; 2 methylpropanoic acid; D-Glycerate 2-phosphate; 2-Phosphoglycolate; N N bis 3 5 dinitrotolyl amine; 3 AMP; 3 CMP; 3-Phospho-D-glycerate; 4-Aminobutanoate; 4-Hydroxy-benzyl alcohol; Trans 4 Hydroxy L proline; 4 Oxopentanoate; 5-Dehydro-D-gluconate; 5'-deoxyribose; 5-Methylthio-5-deoxy-D-ribulose 1-phosphate; L-alanine-L-glutamate; L-Cysteate; 3 hydroxyheptanoic acid; 3 Hydroxyphenylbutanoic acid; 3 Hydroxy 10 phenyldecanoic acid; 3 Hydroxy 7 phenylheptanoic acid; 3 Hydroxy 9 phenylnonanoic acid; 3 Hydroxy 8 phenyloctanoic acid; 3 Hydroxypentanoic acid; L Arabinitol; Acetate; Acetaldehyde; N-Acetyl-D-glucosamine; N-Acetyl-L-glutamate; R Acetoin; Acetamide; 2-Oxoglutarate; Ala L asp L; Ala L glu L; Ala-L-Thr-L; L-Alanine; Ala-Gln; Ala-His; Ala-Leu; L-alanylglycine; Alginate 5 units of D mannuronate completelly acetylated; Allantoin; N-Acetyl-D-glucosamine(anhydrous)N-Acetylmuramic acid; L-Arabinose; L-Arginine; L-Asparagine; L-Aspartate; Biotin; Benzoate; Calcium; L-Carnosine; Cellobiose; Cys Gly; Choline; Choline sulfate; Trans-Cinnamate; Citrate; Chloride; CO2; Co2+; L-Carnitine; Copper; L-Cysteine; 2,3-dihydroxybenzoate; Deoxyadenosine; Decanoate (n-C10:0); Deoxycytidine; Deoxyguanosine; Dihydroxyacetone; Deoxyinosine; Dimethyl sulfide; Dimethyl sulfoxide; Deoxyribose; Deoxyuridine; Enterochelin; D-Fructose 6-phosphate; Formaldehyde; Fe2+; Iron (Fe3+); Fe(III)dicitrate; 2-3-dihydroxybenzoylserine trimer-Fe-III; Ferrypyoverdine P putida KT2440 specific; Fe-enterobactin; Folate; Formate; D-Fructose; Fumarate; Sn-Glycero-3-phosphocholine; Sn-Glycero-3-phosphoethanolamine; Glycerophosphoglycerol; Glycerophosphoserine; D-Glucose 6-phosphate; Beta D-Galactose; D-Galactose; D-Galactarate; D Galactarate; Galactomannan(n=4 repeat units mannose, alpha-1,4 man); Galactomannan(n=6 repeat units mannose, alpha-1,4 man); Galactitol; D-Galacturonate; D-Glucosamine 6-phosphate; Glycolaldehyde; D-Glucose; Glucomannan (n=4 repeat units, glc beta-1,4 man); Glucomannan (n=6 repeat units, glc beta-1,4 man); D-Glucarate; D-Glucuronate; L-Glutamine; L-Glutamate; Beta-1,3/1,4-glucan (Barley, n=4, Glc beta1->3,4 Glc); Beta-1,3/1,4-glucan (Barley, n=6, Glc beta1->3,4 Glc); Gly asn L; Gly asp L; Gly-Cys; Glycine; Gly-Gln; Gly glu L; Gly-Leu; Gly-Met; Gly-Phe; Gly pro L C7H12N2O3; Gly-Tyr; D-Glyceraldehyde; Glycine betaine; Glycerol 2-phosphate; Glycerol 3-phosphate; Glycerol; Glycine-glycine-glutamine tripeptide; Guanosine; Reduced glutathione; Guanine; Hydrogen peroxide; H2O; Hydrogen sulfide; H+; Bicarbonate; Hexanesulfonate; L-Histidine; Heptanoate; Hexanoate (n-C6:0); Hypoxanthine; L-Isoleucine; Indole 3 acetate; Indole; Myo-Inositol; Inosine.
Boundary reactions, extracellular space, both ways: Iron bound extracellular staphyloferrin A; Iron bound extracellular staphyloferrin B; Potassium; L-Lactate; Lactose; L-Leucine; Laminaribiose; L-Lysine; Lysine-glutamine-glycine tripeptide; M-Xylene; D-Malate; L-Malate; Maltose; D-Mannose 6-phosphate; D-Mannose; Mannotetraose; Melibiose; Methanol; Met L ala L C8H16N2O3S; D-Methionine; L-Methionine; L methionine R oxide; L Methionine S oxide; Magnesium; Manganese; D-Mannitol 1-phosphate; D-Mannitol; Molybdate; Methanesulfonate; Nitrous oxide; Nicotinate; Nicotinamide; Ammonium; NMN; Nitrite; Nitrate; Nitric oxide; O2; Oxaloacetate; Octadecenoate (n-C18:1); Octanoate (n-C8:0); L Ornithine; Orotate; Oxalate; P-methyltoluene; Phenylacetaldehyde; Phenylethyl alcohol; Phenethylamine; Phosphoenolpyruvate; L-Phenylalanine; 10 Phenyldecanoic acid; 7 Phenylheptanoic acid; 6 Phenylhexanoic acid; Protoheme; 9 Phenylnonanoic acid; 8 Phenyloctanoic acid; 5 phenylvaleric acid; Phosphate; (R)-Pantothenate; Propanoyl phosphate; Diphosphate; L-Proline; L-Prolinylglycine; Proline-histidine-glutamine tripeptide; Pentanoate; Putrescine; Pyoverdine P putida specific; Raffinose; D-Ribose; Riboflavin C17H20N4O6; L-Rhamnose; Sulfur; Salmochelin-S4; Salmochelin-S4-Fe-III; D-Sorbitol; Selenate; L-Serine; Serine-glutamine-glycine tripeptide; Siroheme; Selenite; Sulfate; Spermidine; Staphyloferrin A; Staphyloferrin B; Succinate; Sucrose; D-tartrate; Taurine; Tagatose; Thiamin; L-Threonine; Thymine; Thymidine; Trimethylamine; Trimethylamine; Trimethylamine N-oxide; 2 4 6 Trinitrotoluene; Toluene; Trehalose; L-Tryptophan; Thiosulfate; L-Tyrosine; Undecaprenyl diphosphate; Undecaprenyl phosphate; Uracil; Urea; Uridine; L-Valine; Xanthine; Xanthosine; Xylotriose; D-Xylose; Xylan (4 backbone units, 1 glcur side chain); Xylobiose; Zinc.